NT5004 (franciscozorrilla/melanie_screen_GEMs): Reactions with no subsystem
Organism: an organism or community that the file does not name
18 reactions and 14 genes.

- H+ + Nicotinamide adenine dinucleotide - reduced + Ammonium + Pyruvate -> L-Alanine + H2O + Nicotinamide adenine dinucleotide in the cytosol. L-alanine dehydrogenase (EC 1.4.1.1), encoded by NZ_CP040530_1_4289.
- 0.000215957 10-Formyltetrahydrofolate + 0.497466 L-Alanine + 0.000215957 S-Adenosyl-L-methionine + 0.286451 L-Arginine + 0.233442 L-Asparagine + 0.233442 L-Aspartate + 52.4155 ATP + 0.00504062 Calcium + 0.00504062 Chloride + 0.000557809 Coenzyme A + 9.68419e-05 Co2+ + 0.129292 CTP + 0.000686609 Cu2+ + 0.0886878 L-Cysteine + 0.0253397 DATP + 0.0261638 DCTP + 0.0261638 DGTP + 0.0253397 DTTP + 0.000215957 Flavin adenine dinucleotide oxidized + 0.00650293 Fe2+ + 0.00756142 Fe3+ + 0.254849 L-Glutamine + 0.254849 L-Glutamate + 0.59329 Glycine + 0.208303 GTP + 47.0666 H2O + 0.0917461 L-Histidine + 0.281354 L-Isoleucine + 0.189029 Potassium + 0.436303 L-Leucine + 0.332324 L-Lysine + 0.148832 L-Methionine + 0.00840103 Magnesium + 0.000215957 5,10-Methylenetetrahydrofolate + 0.000669178 Mn2+ + 9.68419e-05 Menaquinol 8 + 0.00177318 Nicotinamide adenine dinucleotide + 0.000432883 Nicotinamide adenine dinucleotide phosphate + 0.179414 L-Phenylalanine + 0.214074 L-Proline + 0.000215957 Pyridoxal 5'-phosphate + 0.000215957 Riboflavin + 0.208977 L-Serine + 0.004201 Sulfate + 0.000215957 5,6,7,8-Tetrahydrofolate + 0.000215957 Thiamine diphosphate + 0.245675 L-Threonine + 0.0550478 L-Tryptophan + 0.133541 L-Tyrosine + 0.0968419 Undecaprenyl-diphospho-N-acetylmuramoyl-(N-acetylglucosamine)-L-ala-D-glu-meso-2,6-diaminopimeloyl-D-ala-D-ala + 0.139553 UTP + 0.409798 L-Valine + 0.000330231 Zinc -> 52.2462 ADP + 52.2462 H+ + 52.242 Phosphate + 0.749462 Diphosphate in the cytosol. Biomass reaction, no gene assigned.
- Arsenate + Reduced thioredoxin -> Arsenite + H2O + Oxidized thioredoxin in the cytosol. Arsenate reductase (thioredoxin) (EC 1.20.4.4), encoded by NZ_CP040530_1_2825.
- Reduced FMN + Nicotinamide adenine dinucleotide phosphate -> FMN + H+ + Nicotinamide adenine dinucleotide phosphate - reduced in the cytosol. NAD(P)H-flavin oxidoreductase (EC 1.5.1.39), encoded by NZ_CP040530_1_3224.
- H+ + Nicotinamide adenine dinucleotide phosphate - reduced + Flavodoxin (oxidized) - obsolete -> Nicotinamide adenine dinucleotide phosphate + Flavodoxin (reduced) - obsolete in the cytosol. Flavodoxin reductase (NADPH) (EC 1.19.1.1, 1.19.1.), encoded by NZ_CP040530_1_3224 or NZ_CP040530_1_844.
- Oxidized glutathione + 2 H2O <-> 2 Reduced glutathione + Hydrogen peroxide in the extracellular space. Glutathione peroxidase, encoded by NZ_CP040530_1_1865.
- 5-Formamido-1-(5-phospho-D-ribosyl)imidazole-4-carboxamide -> H2O + IMP in the cytosol. IMP cyclohydrolase (EC 3.5.4.10), encoded by NZ_CP040530_1_1707.
- (S)-2-Acetolactate + H+ + Nicotinamide adenine dinucleotide phosphate - reduced -> (R)-2,3-Dihydroxy-3-methylbutanoate + Nicotinamide adenine dinucleotide phosphate in the cytosol. Acetohydroxy acid isomeroreductase (EC 1.1.1.86), no gene assigned.
- Nicotinate D-ribonucleotide + Diphosphate <-> H+ + Nicotinate + 5-Phospho-alpha-D-ribose 1-diphosphate in the cytosol. Nicotinate phosphoribosyltransferase, no gene assigned.
- 3-Phospho-D-glyceroyl phosphate + ADP <-> 3-Phospho-D-glycerate + ATP in the cytosol. Phosphoglycerate kinase, encoded by NZ_CP040530_1_4410.
- 3-Phospho-D-glycerate <-> D-Glycerate 2-phosphate in the cytosol. Phosphoglycerate mutase (EC 5.4.2.12), encoded by NZ_CP040530_1_1304.
- D-Fructose -> D-Glucose in the cytosol. Xylose isomerase (EC 5.3.1.5), encoded by NZ_CP040530_1_3512.
- 2 S-Adenosyl-L-methionine + Coproporphyrinogen III + 2 Nicotinamide adenine dinucleotide phosphate - reduced + 2 Ferredoxin (oxidized form 4:2) -> 2 CO2 + 2 5'-Deoxyadenosine + 2 H+ + 2 L-Methionine + 2 Nicotinamide adenine dinucleotide phosphate + Protoporphyrinogen IX + 2 Ferredoxin (reduced form 4:2) in the cytosol. Oxygen Independent coproporphyrinogen-III oxidase, encoded by NZ_CP040530_1_27.
- H+ + Nicotinamide adenine dinucleotide - reduced + 2 Nicotinamide adenine dinucleotide phosphate + Ferredoxin (reduced form 4:2) -> Nicotinamide adenine dinucleotide + 2 Nicotinamide adenine dinucleotide phosphate - reduced + Ferredoxin (oxidized form 4:2) in the cytosol. Ferredoxin : nadp reductase, encoded by NZ_CP040530_1_2217.
- Coenzyme A + Pyruvate + Ferredoxin (oxidized form 4:2) <-> Acetyl-CoA + CO2 + H+ + Ferredoxin (reduced form 4:2) in the cytosol. Pyruvate synthase, encoded by NZ_CP040530_1_4487.
- 16 ATP + 16 H2O + 4 Ferredoxin (reduced form 4:2) + Nitrogen -> 16 ADP + 6 H+ + H2 + 2 Ammonium + 16 Phosphate + 4 Ferredoxin (oxidized form 4:2) in the cytosol. Nitrogenase, encoded by NZ_CP040530_1_1899.
- L-Glutamate + Mercaptopyruvate -> 2-Oxoglutarate + L-Cysteine in the cytosol. Cysteine transaminase irreversible (EC 2.6.1.3), no gene assigned.
- LL-2,6-Diaminoheptanedioate + 2-Oxoglutarate -> L-Glutamate + H+ + H2O + 2,3,4,5-Tetrahydrodipicolinate in the cytosol. LL-diaminopimelate aminotransferase (EC 2.6.1.83), encoded by NZ_CP040530_1_3253.

Genes: NZ_CP040530_1_4289, NZ_CP040530_1_2825, NZ_CP040530_1_27, NZ_CP040530_1_3253, NZ_CP040530_1_3224, NZ_CP040530_1_844, NZ_CP040530_1_2217, NZ_CP040530_1_1865, NZ_CP040530_1_1707, NZ_CP040530_1_1899, NZ_CP040530_1_4410, NZ_CP040530_1_1304, NZ_CP040530_1_4487, NZ_CP040530_1_3512